Fatty acid elongation in Metallosphaera cuprina (strain Ar-4)
Subsystem of Path2Models BMID000000141312, a genome-scale metabolic model of Metallosphaera cuprina (strain Ar-4). It holds 2 reactions and 7 genes.
The model assigns no subsystems; reactions are grouped by the KEGG pathway of their KEGG reaction, so a group may be only a fragment of its pathway. Arrows are two-way because the pipeline did not curate directions.

reaction | equation | compartment | EC | gene rule | PMID
MNXR343_i: butanoyl-CoA:acetyl-CoA C-butanoyltransferase | CoA + 3-oxohexanoyl-CoA <-> acetyl-CoA(4-) + butanoyl-CoA | intracellular | 2.3.1.155, 2.3.1.16, 2.3.1.9 | MCUP_RS06745 [Mcup_1437] or MCUP_RS07930 [Mcup_1683] or MCUP_RS07970 [Mcup_1691] or MCUP_RS08485 [Mcup_1798] or MCUP_RS08490 [Mcup_1799] | -
MNXR1988_i: Palmitoyl-CoA hydrolase | H2O + palmitoyl-CoA <-> H(+) + palmitate + CoA | intracellular | 3.1.2.2, 3.1.2.22 | MCUP_RS03145 [Mcup_0614] or MCUP_RS05465 [Mcup_1165] | -

Genes: MCUP_RS06745, MCUP_RS07930, MCUP_RS07970, MCUP_RS08485, MCUP_RS08490, MCUP_RS03145, MCUP_RS05465